One subsystem of Path2Models BMID000000142138, a genome-scale metabolic model of Francisella tularensis subsp. holarctica F92: 5 reactions and 3 genes.
The model assigns no subsystems; reactions are grouped by the KEGG pathway of their KEGG reaction, so a group may be only a fragment of its pathway. Arrows are two-way because the pipeline did not curate directions.

1. L-Phenylalanine:2-oxoglutarate aminotransferase, EC 2.6.1.1, 2.6.1.24, 2.6.1.42, 2.6.1.5, 2.6.1.57, 2.6.1.58, 2.6.1.60, 2.6.1.7, 2.6.1.9
   2-oxoglutarate + L-phenylalanine <=> keto-phenylpyruvate + L-glutamate  (intracellular)
   Genes: F92_02090 or F92_04345

2. L-phenylalanine:NAD+ oxidoreductase (deaminating), EC 1.4.1.20, 1.4.1.9
   H2O + NAD(+) + L-phenylalanine <=> H(+) + NADH(2-) + NH4(+) + keto-phenylpyruvate  (intracellular)
   Genes: F92_02090 or F92_04345

3. L-Phenylalanine:oxygen oxidoreductase (deaminating), EC 1.4.3.2
   H2O + dioxygen + L-phenylalanine <=> NH4(+) + keto-phenylpyruvate + hydrogen peroxide  (intracellular)
   Genes: F92_02090 or F92_04345

4. L-phenylalanine:pyruvate aminotransferase, EC 2.6.1.58
   pyruvate + L-phenylalanine <=> keto-phenylpyruvate + L-alanine zwitterion  (intracellular)
   Genes: F92_02090 or F92_04345

5. L-Phenylalanine:oxygen 2-oxidoreductase (decarboxylating), EC 1.11.1.21, 1.11.1.7
   dioxygen + L-phenylalanine <=> CO(2) + 2-phenylacetamide  (intracellular)
   Genes: F92_08335

Genes: F92_02090, F92_04345, F92_08335

Subsystem: Phenylalanine metabolism